One subsystem of Path2Models BMID000000141623, a genome-scale metabolic model of Halorubrum lacusprofundi (strain ATCC 49239 / DSM 5036 / JCM 8891 / ACAM 34): 3 reactions and 3 genes.
The model assigns no subsystems; reactions are grouped by the KEGG pathway of their KEGG reaction, so a group may be only a fragment of its pathway. Arrows are two-way because the pipeline did not curate directions.

reaction | equation | compartment | EC | gene rule | PMID
farnesyl-diphosphate:farnesyl-diphosphate farnesyltransferase | 2 Farnesyl diphosphate <-> diphosphate(3-) + presqualene diphosphate | intracellular | 2.5.1.-, 2.5.1.103, 2.5.1.21, 2.5.1.96 | HLAC_RS05975 or MetaCyc_GIWW_1231_MONOMER or MetaCyc_GIWW_2529_MONOMER | -
presqualene-diphosphate diphosphate-lyase (reducing, squalene-forming) | H(+) + presqualene diphosphate + NADPH <-> diphosphate(3-) + squalene + NADP(+) | intracellular | 1.3.1.-, 1.3.1.96, 2.5.1.21 | HLAC_RS05975 or MetaCyc_GIWW_1231_MONOMER or MetaCyc_GIWW_2529_MONOMER | -
squalene,NADPH:oxygen oxidoreductase (2,3-epoxidizing) | H(+) + squalene + dioxygen + NADPH <-> (S)-2,3-epoxysqualene + H2O + NADP(+) | intracellular | 1.14.13.132, 1.14.99.7 | - | -

Genes: HLAC_RS05975, MetaCyc_GIWW_1231_MONOMER, MetaCyc_GIWW_2529_MONOMER

Subsystem: Sesquiterpenoid and triterpenoid biosynthesis